Transport, solvent extrusion in an organism or community that the file does not name
Subsystem of SRR9205751.asm1 (Gibbons-Lab/2021_microbiome_course_data), a genome-scale metabolic model of an organism or community that the file does not name. It holds 16 reactions and 6 genes.
The model file names no subsystems; reactions are grouped by the subsystem or pathway that their identifiers have in BiGG, VMH, KEGG or MetaCyc, so a group may be only a fragment of its pathway.

reaction | equation | compartment | EC | gene rule | PMID
Ampicilin  transport out via proton antiport TtgABC system  cytoplasmexternal | Ampicillin [cytosol] + H+ [periplasm] => Ampicillin [extracellular space] + H+ [cytosol] | several | - | k141_66_321 or (k141_103_13 and k141_23_26 and k141_97_29) | -
Ampicilin  transport out via proton antiport TtgABC system  periplasmexternal | Ampicillin [periplasm] + H+ [periplasm] => Ampicillin [extracellular space] + H+ [cytosol] | several | - | k141_66_321 or (k141_103_13 and k141_23_26 and k141_97_29) | -
Chloramphenicol extrusion | Chloramphenicol [cytosol] + H+ [periplasm] => Chloramphenicol [extracellular space] + H+ [cytosol] | several | - | k141_66_321 or (k141_103_13 and k141_23_26 and k141_97_29) | -
Chloramphenicol extrusion via ABC system | ATP [cytosol] + Chloramphenicol [cytosol] + H2O [cytosol] => ADP [cytosol] + Chloramphenicol [extracellular space] + H+ [cytosol] + Phosphate [cytosol] | several | - | k141_88_158 | -
Formaldehyde extrusion pump | Formaldehyde [cytosol] + H+ [periplasm] => Formaldehyde [extracellular space] + H+ [cytosol] | several | - | k141_103_13 and k141_23_26 and k141_97_29 | -
Formaldehyde extrusion  pp | Formaldehyde [cytosol] + H+ [periplasm] => Formaldehyde [periplasm] + H+ [cytosol] | several | - | k141_90_131 | -
Indole transport out via proton antiport  cytosolexternal | H+ [periplasm] + Indole [cytosol] => H+ [cytosol] + Indole [extracellular space] | several | - | k141_66_321 or (k141_103_13 and k141_23_26 and k141_97_29) | -
Indole transport out via proton antiport  periplasmexternal | H+ [periplasm] + Indole [periplasm] => H+ [cytosol] + Indole [extracellular space] | several | - | k141_66_321 or (k141_103_13 and k141_23_26 and k141_97_29) | -
M xylene  transport out via proton antiport  cytosolexternal | H+ [periplasm] + M-Xylene [cytosol] => H+ [cytosol] + M-Xylene [extracellular space] | several | - | k141_66_321 or (k141_103_13 and k141_23_26 and k141_97_29) | -
M xylene transport out via proton antiport  periplasmexternal | H+ [periplasm] + M-Xylene [periplasm] => H+ [cytosol] + M-Xylene [extracellular space] | several | - | k141_66_321 or (k141_103_13 and k141_23_26 and k141_97_29) | -
Phenylethanol extrusiont via ABC system | ATP [cytosol] + H2O [cytosol] + Phenylethyl alcohol [cytosol] => ADP [cytosol] + H+ [cytosol] + Phenylethyl alcohol [extracellular space] + Phosphate [cytosol] | several | - | k141_88_158 | -
P xylene  transport out via proton antiport  cytosolexternal | H+ [periplasm] + P-methyltoluene [cytosol] => H+ [cytosol] + P-methyltoluene [extracellular space] | several | - | k141_66_321 or (k141_103_13 and k141_23_26 and k141_97_29) | -
P xylene transport out via proton antiport  periplasmexternal | H+ [periplasm] + P-methyltoluene [periplasm] => H+ [cytosol] + P-methyltoluene [extracellular space] | several | - | k141_66_321 or (k141_103_13 and k141_23_26 and k141_97_29) | -
Toluene  transport out via proton antiport  cytosolexternal | H+ [periplasm] + Toluene [cytosol] => H+ [cytosol] + Toluene [extracellular space] | several | - | k141_66_321 or (k141_103_13 and k141_23_26 and k141_97_29) | -
Toluene transport out via proton antiport  periplasmexternal | H+ [periplasm] + Toluene [periplasm] => H+ [cytosol] + Toluene [extracellular space] | several | - | k141_66_321 or (k141_103_13 and k141_23_26 and k141_97_29) | -
Tetracycline transport via TtgABC  system | H+ [periplasm] + Tetracycline [cytosol] => H+ [cytosol] + Tetracycline [extracellular space] | several | - | k141_66_321 or (k141_103_13 and k141_23_26 and k141_97_29) | -